Galactose metabolism in Pseudomonas stutzeri (strain ATCC 17588 / DSM 5190 / CCUG 11256 / JCM 5965 / LMG 11199 / NCIMB 11358 / Stanier 221)
Subsystem of Path2Models BMID000000140218, a genome-scale metabolic model of Pseudomonas stutzeri (strain ATCC 17588 / DSM 5190 / CCUG 11256 / JCM 5965 / LMG 11199 / NCIMB 11358 / Stanier 221). It holds 10 reactions and 10 genes.
The model assigns no subsystems; reactions are grouped by the KEGG pathway of their KEGG reaction, so a group may be only a fragment of its pathway. Arrows are two-way because the pipeline did not curate directions.

1. alpha-D-Glucose 1-phosphate 1,6-phosphomutase (MNXR34277_i), EC 5.4.2.10, 5.4.2.2, 5.4.2.5, 5.4.2.6, 5.4.2.8
   alpha-D-glucose 6-phosphate(2-) <-> alpha-D-glucose 1-phosphate(2-)  (intracellular)
   Genes: PSTAB_0506 or PSTAB_4134

2. UTP:alpha-D-glucose-1-phosphate uridylyltransferase (MNXR37123_i), EC 2.7.7.9
   H(+) + diphosphate(3-) + UDP-D-glucose(2-) <-> H(+) + UTP (3-) + alpha-D-glucose 1-phosphate(2-)  (intracellular)
   Genes: PSTAB_2001

3. UTP:D-Tagatose 6-phosphate 1-phosphotransferase (MNXR59464_i), EC 2.7.1.11
   2 H(+) + D-tagatose 1,6-bisphosphate + UDP <-> UTP (3-) + D-tagatofuranose 6-phosphate(2-)  (intracellular)
   Genes: PSTAB_2302

4. ATP:D-tagatose-6-phosphate 1-phosphotransferase (MNXR4173_i), EC 2.7.1.11, 2.7.1.144, 2.7.1.145, 2.7.1.56
   H(+) + D-tagatose 1,6-bisphosphate + ADP <-> ATP + D-tagatofuranose 6-phosphate(2-)  (intracellular)
   Genes: PSTAB_2302

5. CTP:D-Tagatose 6-phosphate 1-phosphotransferase (MNXR59463_i), EC 2.7.1.11
   2 H(+) + D-tagatose 1,6-bisphosphate + CDP <-> CTP(3-) + D-tagatofuranose 6-phosphate(2-)  (intracellular)
   Genes: PSTAB_2302

6. ITP:D-Tagatose 6-phosphate 1-phosphotransferase (MNXR59465_i), EC 2.7.1.11
   2 H(+) + D-tagatose 1,6-bisphosphate + IDP <-> ITP(3-) + D-tagatofuranose 6-phosphate(2-)  (intracellular)
   Genes: PSTAB_2302

7. ATP:alpha-D-glucose 6-phosphotransferase (MNXR14890_i), EC 2.7.1.1, 2.7.1.2
   H(+) + alpha-D-glucose 6-phosphate(2-) + ADP <-> ATP + alpha-D-glucose  (intracellular)
   Genes: PSTAB_2341 or PSTAB_3471

8. alpha-D-Glucose 6-phosphate phosphohydrolase (MNXR14892_i), EC 3.1.3.9
   H2O + alpha-D-glucose 6-phosphate(2-) <-> phosphate + alpha-D-glucose  (intracellular)
   Genes: PSTAB_2341 or PSTAB_3471

9. sucrose glucohydrolase (MNXR55928_i), EC 3.2.1.10, 3.2.1.20, 3.2.1.26, 3.2.1.48
   sucrose + H2O <-> beta-D-fructofuranose + D-glucopyranose  (intracellular)
   Genes: PSTAB_0527 or PSTAB_3449

10. UDP-glucose 4-epimerase (MNXR55998_i), EC 5.1.3.2
   UDP-D-glucose(2-) <-> UDP-alpha-D-galactose  (intracellular)
   Genes: PSTAB_0702 or PSTAB_2932